Lactobacillus amylophilus DSM 20533 = JCM 1125 (Tjmoutinho/Lactobacillus): Valine, leucine and isoleucine degradation
Organism: Amylolactobacillus amylophilus DSM 20533 = JCM 1125
4 reactions and 1 gene.
The model file names no subsystems; reactions are grouped by the subsystem or pathway that their identifiers have in BiGG, VMH, KEGG or MetaCyc, so a group may be only a fragment of its pathway.

1. acetyl-CoA:propanoyl-CoA 2-C-acetyltransferase (rxn00676_c), EC 2.3.1.16, 2.3.1.9
   Acetyl-CoA + Propionyl-CoA <=> CoA + 2-Methylacetoacetyl-CoA  (cytosol)
   Genes: 1423721_._4_._peg_._295

2. L-Isoleucine:2-oxoglutarate aminotransferase (rxn01575_c), EC 2.6.1.42
   2-Oxoglutarate + L-Isoleucine => L-Glutamate + 3MOP  (cytosol)

3. L-Leucine:2-oxoglutarate aminotransferase (rxn00806_c), EC 2.6.1.42, 2.6.1.6, 2.6.1.67
   2-Oxoglutarate + L-Leucine => L-Glutamate + 4MOP  (cytosol)

4. L-leucine:NAD+ oxidoreductase(deaminating) (rxn00804_c), EC 1.4.1.9
   H2O + NAD + L-Leucine => NADH + NH3 + H+ + 4MOP  (cytosol)